Organism: Mus musculus
Category: Metabolic

Steps
1. NADH + Dihydroxyacetone phosphate + Hydrogen Ion => NAD + Glycerol 3-phosphate; catalysed by Glycerol-3-phosphate dehydrogenase [NAD(+)], cytoplasmic (Gpd1)
2. Heneicosanoyl-CoA + Glycerol 3-phosphate => Coenzyme A + LPA(21:0/0:0); catalysed by Glycerol-3-phosphate acyltransferase 1, mitochondrial (Gpam)
3. Transport: LPA(21:0/0:0) [Mitochondrial Outer Membrane] => LPA(21:0/0:0) [Endoplasmic Reticulum Membrane]
4. LPA(21:0/0:0) + Lauroyl-CoA => Coenzyme A + PA(21:0/12:0); catalysed by 1-acyl-sn-glycerol-3-phosphate acyltransferase beta (Agpat2)
5. Water + PA(21:0/12:0) => DG(21:0/12:0/0:0) + Phosphate; catalysed by Phosphatidate phosphatase LPIN1 (Lpin1)
6. DG(21:0/12:0/0:0) + Isohexadecanoyl-CoA => TG(21:0/12:0/i-16:0) + Coenzyme A; catalysed by Diacylglycerol O-acyltransferase 1 (Dgat1)

Linked pathways
Glycolysis via Dihydroxyacetone phosphate

Proteins
Diacylglycerol O-acyltransferase 1 (Dgat1, Q9Z2A7); Glycerol-3-phosphate acyltransferase 1, mitochondrial (Gpam, Q61586); Phosphatidate phosphatase LPIN1 (Lpin1, Q91ZP3); 1-acyl-sn-glycerol-3-phosphate acyltransferase beta (Agpat2, Q8K3K7); Glycerol-3-phosphate dehydrogenase [NAD(+)], cytoplasmic (Gpd1, P13707)

Metabolites
Coenzyme A; DG(21:0/12:0/0:0); Dihydroxyacetone phosphate; Glycerol 3-phosphate; Heneicosanoyl-CoA; Hydrogen Ion; Isohexadecanoyl-CoA; LPA(21:0/0:0); Lauroyl-CoA; NAD; NADH; PA(21:0/12:0); Phosphate; TG(21:0/12:0/i-16:0); Water

Description
A triglyceride (TG, triacylglycerol, TAG, or triacylglyceride) is an ester derived from glycerol and three fatty acids. Triglycerides are the main constituents of body fat in humans and other animals, as well as vegetable fat. They are also present in the blood to enable the bidirectional transference of adipose fat and blood glucose from the liver, and are a major component of human skin oils (Wikipedia). De novo biosynthesis of triglycerides is also known as the phosphatidic acid pathway, and it is mainly associated with the liver and adipose tissue. All membrane-localized enzymes are coloured dark green in the image. First, dihydroxyacetone phosphate (or glycerone phosphate) from glycolysis is used by the cytosolic enzyme glycerol-3-phosphate dehydrogenase [NAD(+)] to synthesize sn-glycerol 3-phosphate. Second, the mitochondrial outer membrane enzyme glycerol-3-phosphate acyltransferase esterifies an acyl-group to the sn-1 position of sn-glycerol 3-phosphate to form 1-acyl-sn-glycerol 3-phosphate (lysophosphatidic acid or LPA). The next three steps are localized to the endoplasmic reticulum membrane. The enzyme 1-acyl-sn-glycerol-3-phosphate acyltransferase converts LPA into phosphatidic acid (1,2-diacyl-sn-glycerol 3-phosphate) by esterifying an acyl-group to the sn-2 position of the glycerol backbone. Next, magnesium-dependent phosphatidate phosphatase catalyzes the conversion of phosphatidic acid into diacylglycerol. Last, the enzyme diacylglycerol O-acyltransferase synthesizes triacylglycerol from diacylglycerol and a fatty acyl-CoA.

Pathway: De Novo Triacylglycerol Biosynthesis TG(21:0/12:0/i-16:0) (SMP0102134, PW103174)